One subsystem of Microcystis_aeruginosa_PCC_7005_net_KBase_model (jackmeersman/ComputationalBiologyResearch), a genome-scale metabolic model of Microcystis aeruginosa PCC 7005: 10 reactions and 4 genes.
The model file names no subsystems; reactions are grouped by the subsystem or pathway that their identifiers have in BiGG, VMH, KEGG or MetaCyc, so a group may be only a fragment of its pathway.

1. carotenoid beta end group lyase decyclizing, EC 5.5.1.-, 5.5.1.19
   Neurosporene <-> beta-Zeacarotene  (cytosol_0)
   Genes: kb|g.215702.CDS.917

2. carotenoid beta end group lyase decyclizing, EC 5.5.1.19
   beta-Zeacarotene <-> 7,8-Dihydro-beta-carotene  (cytosol_0)
   Genes: kb|g.215702.CDS.917

3. Geranylgeranyl diphosphate geranylgeranyl diphosphate geranylgeranyltransferase, EC 2.5.1.32, 2.5.1.99
   2 Geranylgeranyl diphosphate -> PPi + H+ + Prephytoene diphosphate  (cytosol_0)
   Genes: kb|g.215702.CDS.2405

4. prephytoene diphosphate geranylgeranyl diphosphate geranylgeranyltransferase, EC 2.5.1.32
   Prephytoene diphosphate -> PPi + H+ + 15-cis-Phytoene  (cytosol_0)
   Genes: kb|g.215702.CDS.2405

5. prephytoene diphosphate geranylgeranyl diphosphate geranylgeranyltransferase, EC 2.5.1.32
   Prephytoene diphosphate -> PPi + H+ + Phytoene  (cytosol_0)
   Genes: kb|g.215702.CDS.2405

6. carotenoid beta end group lyase decyclizing, EC 5.5.1.19
   Lycopene <-> gamma-Carotene  (cytosol_0)
   Genes: kb|g.215702.CDS.917

7. carotenoid beta end group lyase decyclizing, EC 5.5.1.19
   gamma-Carotene <-> beta-Carotene  (cytosol_0)
   Genes: kb|g.215702.CDS.917

8. carotenoid beta end group lyase decyclizing, EC 5.5.1.-, 5.5.1.19
   delta-Carotene <-> alpha-Carotene  (cytosol_0)
   Genes: kb|g.215702.CDS.917

9. violaxanthin-neoxanthin isomerase (epoxide-opening), EC 5.3.99.9
   Violaxanthin <-> Neoxanthin  (cytosol_0)
   Genes: kb|g.215702.CDS.4102 or kb|g.215702.CDS.3537

10. violaxanthin neoxanthin isomerase epoxide opening, EC 5.3.99.9
   9'-cis-Neoxanthin <-> 9-cis-Violaxanthin  (cytosol_0)
   Genes: kb|g.215702.CDS.3537 or kb|g.215702.CDS.4102

Subsystem: Carotenoid biosynthesis